One subsystem of Path2Models BMID000000140890, a genome-scale metabolic model of Chlamydophila pneumoniae TW-183: 12 reactions and 4 genes.
The model assigns no subsystems; reactions are grouped by the KEGG pathway of their KEGG reaction, so a group may be only a fragment of its pathway. Arrows are two-way because the pipeline did not curate directions.

1. L-glutamine:D-fructose-6-phosphate isomerase (deaminating), EC 2.6.1.16
   L-glutamine zwitterion + beta-D-fructofuranose 6-phosphate(2-) ⇌ 2-ammonio-2-deoxy-D-glucopyranose 6-phosphate(1-) + L-glutamate  (intracellular)
   Genes: glmS or MetaCyc_GH4N_1038_MONOMER
   KEGG R00768

2. L-Aspartate:2-oxoglutarate aminotransferase, EC 2.6.1.1
   oxaloacetate + L-glutamate ⇌ 2-oxoglutarate + L-aspartate(1-)  (intracellular)
   Genes: CPB_RS03815
   KEGG R00355

3. L-glutamate:NAD+ oxidoreductase (transaminating), EC 1.4.1.14
   H(+) + NADH(2-) + 2-oxoglutarate + L-glutamine zwitterion ⇌ NAD(+) + 2 L-glutamate  (intracellular)
   Genes: CPB_RS03815
   KEGG R00093

4. L-Glutamate:NADP+ oxidoreductase (transaminating), EC 1.4.1.13
   H(+) + 2-oxoglutarate + L-glutamine zwitterion + NADPH ⇌ NADP(+) + 2 L-glutamate  (intracellular)
   Genes: CPB_RS03815
   KEGG R00114

5. L-glutamate:NAD+ oxidoreductase (deaminating), EC 1.4.1.2, 1.4.1.3, 1.4.1.4
   H2O + NAD(+) + L-glutamate ⇌ H(+) + NADH(2-) + NH4(+) + 2-oxoglutarate  (intracellular)
   Genes: CPB_RS03815
   KEGG R00243

6. L-Glutamate:NADP+ oxidoreductase (deaminating), EC 1.4.1.13, 1.4.1.2, 1.4.1.3, 1.4.1.4
   H2O + NADP(+) + L-glutamate ⇌ H(+) + NH4(+) + 2-oxoglutarate + NADPH  (intracellular)
   Genes: CPB_RS03815
   KEGG R00248

7. L-Alanine:2-oxoglutarate aminotransferase, EC 2.6.1.2
   pyruvate + L-glutamate ⇌ 2-oxoglutarate + L-alanine zwitterion  (intracellular)
   Genes: CPB_RS03815
   KEGG R00258

8. L-Glutamine amidohydrolase, EC 1.4.1.13, 1.4.7.1, 3.5.1.2, 3.5.1.38, 4.3.3.6, 6.3.5.4, 6.3.5.5
   H2O + L-glutamine zwitterion ⇌ NH4(+) + L-glutamate  (intracellular)
   KEGG R00256

9. hydrogen-carbonate:L-glutamine amido-ligase (ADP-forming, carbamate-phosphorylating), EC 6.3.5.5
   H2O + 2 ATP + L-glutamine zwitterion + bicarbonate ⇌ 2 H(+) + carbamoyl phosphate(2-) + 2 ADP + L-glutamate + phosphate  (intracellular)
   KEGG R00575

10. carbamoyl-phosphate:L-aspartate carbamoyltransferase, EC 2.1.3.2
   H(+) + N-carbamoyl-L-aspartate(2-) + phosphate ⇌ carbamoyl phosphate(2-) + L-aspartate(1-)  (intracellular)
   KEGG R01397

11. IMP:L-aspartate ligase (GDP-forming), EC 6.3.4.4
   H(+) + IMP(2-) + L-aspartate(1-) + GTP ⇌ 2 H(+) + GDP(2-) + N(6)-(1,2-dicarboxylatoethyl)-AMP(4-) + phosphate  (intracellular)
   KEGG R01135

12. N6-(1,2-dicarboxyethyl)AMP AMP-lyase (fumarate-forming), EC 4.3.2.2
   AMP + fumarate(2-) ⇌ N(6)-(1,2-dicarboxylatoethyl)-AMP(4-)  (intracellular)
   Genes: MetaCyc_GH4N_1086_MONOMER
   KEGG R01083

Genes: CPB_RS03815, glmS, MetaCyc_GH4N_1038_MONOMER, MetaCyc_GH4N_1086_MONOMER

Subsystem: Alanine, aspartate and glutamate metabolism